One subsystem of bin_084 (David-Lee86/min-com-choc), a genome-scale metabolic model of an organism or community that the file does not name: 4 reactions and 5 genes.

- glycerone phosphate + NAD(P)H + H+ => sn-glycerol 3-phosphate + NAD(P)+ in the cytosol. sn-Glycerol-3-phosphate:NAD+ 2-oxidoreductase, no gene assigned.
- an acyl-[acyl-carrier protein] + sn-glycerol 3-phosphate => a 2-lysophosphatidate + a soluble [acyl-carrier protein] in the cytosol. Glycerol-3-phosphate O-acyltransferase, encoded by (bin_084_contig2_5092_5649_-) or (bin_084_contig2_5630_7474_-) or (bin_084_contig1_275855_276895_-).
- an acyl-[acyl-carrier protein] + a 2-lysophosphatidate => a phosphatidate + a soluble [acyl-carrier protein] in the cytosol. 1-acylglycerol-3-phosphate O-acyltransferase, no gene assigned.
- CTP + a phosphatidate + H+ => a CDP-diacylglycerol + diphosphate in the cytosol. CDP diglyceride pyrophosphorylase, encoded by (bin_084_contig2_421728_422078_+) or (bin_084_contig2_421249_421812_+).

Genes: bin_084_contig2_5092_5649_-, bin_084_contig2_5630_7474_-, bin_084_contig1_275855_276895_-, bin_084_contig2_421728_422078_+, bin_084_contig2_421249_421812_+

Subsystem: CDP-diacylglycerol biosynthesis II